Fatty acid synthesis in Vibrio mimicus CAIM 602
Subsystem of AGORA2 Vibrio mimicus CAIM 602, a genome-scale metabolic model of Vibrio mimicus CAIM 602, version 2.01. It holds 110 reactions and 16 genes.

1. 3-hydroxyacyl-CoA dehydratase (3-hydroxyisobutyryl-CoA), EC 4.2.1.17
   2-Methylprop-2-enoyl-CoA + Water → (S)-3-Hydroxyisobutyryl-CoA  (cytosol)
   Genes: D908_RS10735 or D908_RS00765

2. 2-Methylprop-2-enoyl-CoA (2-Methylbut-2-enoyl-CoA), EC 4.2.1.17
   2-methylcrotonoyl-CoA(4-) + Water ⇌ (2S,3S)-3-hydroxy-2-methylbutanoyl-CoA(4-)  (cytosol)
   Genes: D908_RS10735 or D908_RS00765

3. 3-hydroxyacyl-CoA dehydrogenase (2-Methylacetoacetyl-CoA), EC 1.1.1.35
   (2S,3S)-3-hydroxy-2-methylbutanoyl-CoA(4-) + Nicotinamide adenine dinucleotide ⇌ 2-methylacetoacetyl-CoA(4-) + proton + Nicotinamide adenine dinucleotide - reduced  (cytosol)
   Genes: ((D908_RS10735 or D908_RS00765) and unknown gene) or (D908_RS00765 or D908_RS10735)

4. Fatty-Acid- Coenzyme A Ligase (Tetradecanoate), EC 6.2.1.3
   ATP + Coenzyme A + tetradecanoate (n-C14:0) → AMP + Diphosphate + Tetradecanoyl-CoA (n-C14:0CoA)  (cytosol)
   Genes: D908_RS06490 or DYA86_RS15545 [WP_005523771.1] or DYA86_RS08665 [WP_005525468.1] or fadD [WP_005523608.1] or D908_RS12885 or D908_RS12325 or D908_RS16855

5. C160 Fatty Acid Activation, EC 6.2.1.3
   ATP + Coenzyme A + Hexadecanoate (n-C16:0) → AMP + Palmitoyl-CoA (n-C16:0CoA) + Diphosphate  (cytosol)
   Genes: D908_RS06490 or DYA86_RS15545 [WP_005523771.1] or fadD [WP_005523608.1] or DYA86_RS08665 [WP_005525468.1] or D908_RS12885 or D908_RS12325 or D908_RS16855

6. Fatty-Acid- Coenzyme A Ligase (Hexadecenoate)
   ATP + Coenzyme A + Hexadecenoate (n-C16:1) ⇌ AMP + Hexadecenoyl-CoA (n-C16:1CoA) + Diphosphate  (cytosol)
   Genes: D908_RS12885 or D908_RS12325 or D908_RS16855 or D908_RS06490 or DYA86_RS15545 [WP_005523771.1] or DYA86_RS08665 [WP_005525468.1] or fadD [WP_005523608.1]

7. C180 Fatty Acid Activation, EC 6.2.1.3
   ATP + Coenzyme A + octadecanoate (n-C18:0) → AMP + Diphosphate + Stearoyl-CoA (n-C18:0CoA)  (cytosol)
   Genes: D908_RS16855 or D908_RS12325 or D908_RS12885 or DYA86_RS08665 [WP_005525468.1] or fadD [WP_005523608.1] or D908_RS06490 or DYA86_RS15545 [WP_005523771.1]

8. C181 Fatty Acid Activation, EC 6.2.1.3
   ATP + Coenzyme A + octadecenoate (n-C18:1) → AMP + Octadecenoyl-CoA (n-C18:1CoA) + Diphosphate  (cytosol)
   Genes: D908_RS06490 or DYA86_RS15545 [WP_005523771.1] or fadD [WP_005523608.1] or DYA86_RS08665 [WP_005525468.1] or D908_RS12885 or D908_RS12325 or D908_RS16855

9. fatty-acid--CoA ligase (ANTEISO15), EC 6.2.1.3
   ATP + Coenzyme A + Fatty acid (Anteiso-C15:0) ⇌ fa4coa,Anteiso-C15:0 CoA Anteisopentadecanoyl-CoA + AMP + Diphosphate  (cytosol)
   Genes: fadD [WP_005523608.1] or DYA86_RS08665 [WP_005525468.1] or DYA86_RS15545 [WP_005523771.1] or D908_RS06490 or D908_RS16855 or D908_RS12325 or D908_RS12885

10. fatty-acid--CoA ligase (ANTEISO17), EC 6.2.1.3
   ATP + Coenzyme A + Fatty acid (Anteiso-C17:0) ⇌ fa12coa,Anteiso-C17:0 CoA Anteisoheptadecanoyl-CoA + AMP + Diphosphate  (cytosol)
   Genes: D908_RS16855 or D908_RS12325 or D908_RS12885 or DYA86_RS08665 [WP_005525468.1] or fadD [WP_005523608.1] or D908_RS06490 or DYA86_RS15545 [WP_005523771.1]

11. fatty-acid--CoA ligase (ISO14), EC 6.2.1.3
   ATP + Coenzyme A + Fatty acid (Iso-C14:0) ⇌ AMP + fa1coa,Iso-C14:0 CoA Isotetradecanoyl-CoA + Diphosphate  (cytosol)
   Genes: D908_RS12885 or D908_RS12325 or D908_RS16855 or DYA86_RS15545 [WP_005523771.1] or D908_RS06490 or fadD [WP_005523608.1] or DYA86_RS08665 [WP_005525468.1]

12. fatty-acid--CoA ligase (ISO15), EC 6.2.1.3
   ATP + Coenzyme A + Fatty acid (Iso-C15:0) ⇌ AMP + fa3coa,Iso-C15:0 CoA Isopentadecanoyl-CoA + Diphosphate  (cytosol)
   Genes: D908_RS16855 or D908_RS12325 or D908_RS12885 or DYA86_RS08665 [WP_005525468.1] or fadD [WP_005523608.1] or DYA86_RS15545 [WP_005523771.1] or D908_RS06490

13. fatty-acid--CoA ligase (ISO16), EC 6.2.1.3
   ATP + Coenzyme A + Fatty acid (iso-C16:0) ⇌ AMP + fa6coa,Iso-C16:0 CoA Isohexadecanoyl-CoA + Diphosphate  (cytosol)
   Genes: D908_RS16855 or D908_RS12325 or D908_RS12885 or fadD [WP_005523608.1] or DYA86_RS08665 [WP_005525468.1] or DYA86_RS15545 [WP_005523771.1] or D908_RS06490

14. fatty-acid--CoA ligase (ISO17), EC 6.2.1.3
   ATP + Coenzyme A + Fatty acid (Iso-C17:0) ⇌ AMP + fa11coa, Iso-C17:0 CoA Isoheptadecanoyl-CoA + Diphosphate  (cytosol)
   Genes: D908_RS16855 or D908_RS12885 or D908_RS12325 or fadD [WP_005523608.1] or DYA86_RS08665 [WP_005525468.1] or DYA86_RS15545 [WP_005523771.1] or D908_RS06490

15. 3-hydroxyacyl-CoA dehydrogenase (acetoacetyl-CoA), EC 1.1.1.35
   Acetoacetyl-CoA + proton + Nicotinamide adenine dinucleotide - reduced ⇌ (S)-3-hydroxybutanoyl-CoA(4-) + Nicotinamide adenine dinucleotide  (cytosol)
   Genes: ((D908_RS00765 or D908_RS10735) and unknown gene) or (D908_RS10735 or D908_RS00765)

16. 3-hydroxyacyl-CoA dehydratase (3-hydroxybutanoyl-CoA), EC 4.2.1.17
   (S)-3-hydroxybutanoyl-CoA(4-) ⇌ crotonoyl-CoA(4-) + Water  (cytosol)
   Genes: D908_RS10735 or D908_RS00765

17. 3-hydroxyacyl-CoA dehydrogenase (3-oxohexanoyl-CoA), EC 1.1.1.35
   3-Oxohexanoyl-CoA + proton + Nicotinamide adenine dinucleotide - reduced ⇌ (S)-3-Hydroxyhexanoyl-CoA + Nicotinamide adenine dinucleotide  (cytosol)
   Genes: (unknown gene and (D908_RS00765 or D908_RS10735)) or (D908_RS00765 or D908_RS10735)

18. 3-hydroxyacyl-CoA dehydrogenase (3-oxooctanoyl-CoA), EC 1.1.1.35
   3-Oxooctanoyl-CoA + proton + Nicotinamide adenine dinucleotide - reduced ⇌ (S)-3-Hydroxyoctanoyl-CoA + Nicotinamide adenine dinucleotide  (cytosol)
   Genes: (unknown gene and (D908_RS10735 or D908_RS00765)) or (D908_RS00765 or D908_RS10735)

19. 3-hydroxyacyl-CoA dehydratase (3-hydroxyoctanoyl-CoA), EC 4.2.1.17
   (S)-3-Hydroxyoctanoyl-CoA ⇌ Water + trans-Oct-2-enoyl-CoA  (cytosol)
   Genes: D908_RS10735 or D908_RS00765

20. acyl-CoA dehydrogenase (octanoyl-CoA), reversed, EC 1.3.8.7, 1.3.8.8
   proton + Nicotinamide adenine dinucleotide - reduced + trans-Oct-2-enoyl-CoA → Nicotinamide adenine dinucleotide + Octanoyl-CoA (n-C8:0CoA)  (cytosol)
   Genes: D908_RS17320 or D908_RS13945

21. 3-hydroxyacyl-CoA dehydrogenase (3-oxodecanoyl-CoA), EC 1.1.1.35
   3-Oxodecanoyl-CoA + proton + Nicotinamide adenine dinucleotide - reduced ⇌ (S)-3-Hydroxydecanoyl-CoA + Nicotinamide adenine dinucleotide  (cytosol)
   Genes: (unknown gene and (D908_RS00765 or D908_RS10735)) or (D908_RS00765 or D908_RS10735)

22. 3-hydroxyacyl-CoA dehydratase (3-hydroxydecanoyl-CoA), EC 4.2.1.17
   (S)-3-Hydroxydecanoyl-CoA ⇌ trans-Dec-2-enoyl-CoA + Water  (cytosol)
   Genes: D908_RS10735 or D908_RS00765

23. acyl-CoA dehydrogenase (decanoyl-CoA), reversed, EC 1.3.8.7, 1.3.8.8
   trans-Dec-2-enoyl-CoA + proton + Nicotinamide adenine dinucleotide - reduced → Decanoyl-CoA (n-C10:0CoA) + Nicotinamide adenine dinucleotide  (cytosol)
   Genes: D908_RS13945 or D908_RS17320

24. 3-hydroxyacyl-CoA dehydrogenase (3-oxododecanoyl-CoA), EC 1.1.1.35
   3-Oxododecanoyl-CoA + proton + Nicotinamide adenine dinucleotide - reduced ⇌ (S)-3-Hydroxydodecanoyl-CoA + Nicotinamide adenine dinucleotide  (cytosol)
   Genes: (unknown gene and (D908_RS10735 or D908_RS00765)) or (D908_RS00765 or D908_RS10735)

25. 3-hydroxyacyl-CoA dehydratase (3-hydroxydodecanoyl-CoA), EC 4.2.1.17
   (S)-3-Hydroxydodecanoyl-CoA ⇌ trans-Dodec-2-enoyl-CoA + Water  (cytosol)
   Genes: D908_RS10735 or D908_RS00765

26. acyl-CoA dehydrogenase (dodecanoyl-CoA), reversed, EC 1.3.8.7, 1.3.8.8
   trans-Dodec-2-enoyl-CoA + proton + Nicotinamide adenine dinucleotide - reduced → Dodecanoyl-CoA (n-C12:0CoA) + Nicotinamide adenine dinucleotide  (cytosol)
   Genes: D908_RS17320 or D908_RS13945

27. 3-hydroxyacyl-CoA dehydrogenase (3-oxotetradecanoyl-CoA), EC 1.1.1.35
   3-Oxotetradecanoyl-CoA + proton + Nicotinamide adenine dinucleotide - reduced ⇌ (S)-3-Hydroxytetradecanoyl-CoA + Nicotinamide adenine dinucleotide  (cytosol)
   Genes: ((D908_RS00765 or D908_RS10735) and unknown gene) or (D908_RS00765 or D908_RS10735)

28. 3-hydroxyacyl-CoA dehydratase (3-hydroxytetradecanoyl-CoA), EC 4.2.1.17
   (S)-3-Hydroxytetradecanoyl-CoA ⇌ Water + trans-Tetradec-2-enoyl-CoA  (cytosol)
   Genes: D908_RS10735 or D908_RS00765

29. acyl-CoA dehydrogenase (tetradecanoyl-CoA), reversed, EC 1.3.8.7, 1.3.8.8
   proton + Nicotinamide adenine dinucleotide - reduced + trans-Tetradec-2-enoyl-CoA → Nicotinamide adenine dinucleotide + Tetradecanoyl-CoA (n-C14:0CoA)  (cytosol)
   Genes: D908_RS13945 or D908_RS17320

30. 3-hydroxyacyl-CoA dehydrogenase (3-oxohexadecanoyl-CoA), EC 1.1.1.35
   3-oxopalmitoyl-CoA(4-) + proton + Nicotinamide adenine dinucleotide - reduced ⇌ (S)-3-Hydroxyhexadecanoyl-CoA + Nicotinamide adenine dinucleotide  (cytosol)
   Genes: ((D908_RS10735 or D908_RS00765) and unknown gene) or (D908_RS10735 or D908_RS00765)

31. 3-hydroxyacyl-CoA dehydratase (3-hydroxyhexadecanoyl-CoA), EC 4.2.1.17
   (S)-3-Hydroxyhexadecanoyl-CoA ⇌ Water + trans-Hexadec-2-enoyl-CoA  (cytosol)
   Genes: D908_RS00765 or D908_RS10735

32. acyl-CoA dehydrogenase (hexadecanoyl-CoA), irreversible, EC 1.3.8.7, 1.3.8.8
   proton + trans-Hexadec-2-enoyl-CoA + Nicotinamide adenine dinucleotide - reduced → Nicotinamide adenine dinucleotide + Palmitoyl-CoA (n-C16:0CoA)  (cytosol)
   Genes: D908_RS17320 or D908_RS13945

33. 3-hydroxyadipyl-CoA dehydrogenase (NADH), EC 1.1.1.35
   (3S)-3-Hydroxyadipyl-CoA + Nicotinamide adenine dinucleotide → proton + Nicotinamide adenine dinucleotide - reduced + 3-Oxoadipyl-CoA  (cytosol)
   Genes: (unknown gene and (D908_RS00765 or D908_RS10735)) or (D908_RS10735 or D908_RS00765)

34. 10-methyl-3-hydroxy-dodecanoyl-ACP hydro-lyase, EC 4.2.1.59
   10-methyl-3-hydroxy-dodecanoyl-ACP → 10-methyl-trans-dodec-2-enoyl-ACP + Water  (cytosol)

35. 10mtddec2eACP[c][e]:nad[c]P+ oxidoreductase (A-specific), EC 1.3.1.10
   10-methyl-trans-dodec-2-enoyl-ACP + proton + Nicotinamide adenine dinucleotide phosphate - reduced → 10-methyl-dodecanoyl-ACP + Nicotinamide adenine dinucleotide phosphate  (cytosol)

36. 10-methyl-dodecanoyl-ACPmalonyl-[acyl-carrier-protein] C-acyltransferase (decarboxylating), EC 2.3.1.41
   10-methyl-dodecanoyl-ACP + proton + Malonyl-[acyl-carrier protein] → 12-methyl-3-oxo-tetra-decanoyl-ACP + acyl carrier protein + Carbon dioxide  (cytosol)
   Genes: (D908_RS05925 or D908_RS12685) and D908_RS12705

37. 12-methyl-3-oxo-tetra-decanoyl-ACPNADP+ oxidoreductase, EC 1.1.1.100
   12-methyl-3-oxo-tetra-decanoyl-ACP + proton + Nicotinamide adenine dinucleotide phosphate - reduced ⇌ 12-methyl-3-hydroxy-tetra-decanoyl-ACP + Nicotinamide adenine dinucleotide phosphate  (cytosol)
   Genes: D908_RS12695

38. 12-methyl-3-hydroxy-tetra-decanoyl-ACP hydro-lyase, EC 4.2.1.59
   12-methyl-3-hydroxy-tetra-decanoyl-ACP → 12-methyl-trans-tetra-dec-2-enoyl-ACP + Water  (cytosol)

39. 12-methyl-trans-tetra-dec-2-enoyl-ACPNAD+ oxidoreductase (A-specific), EC 1.3.1.9
   12-methyl-trans-tetra-dec-2-enoyl-ACP + proton + Nicotinamide adenine dinucleotide - reduced → 12-methyl-tetra-decanoyl-ACP + Nicotinamide adenine dinucleotide  (cytosol)

40. 12-methyl-tetra-decanoyl-ACPmalonyl-[acyl-carrier-protein] C-acyltransferase (decarboxylating), EC 2.3.1.41
   12-methyl-tetra-decanoyl-ACP + proton + Malonyl-[acyl-carrier protein] → 14-methyl-3-oxo-hexa-decanoyl-ACP + acyl carrier protein + Carbon dioxide  (cytosol)
   Genes: (D908_RS12685 or D908_RS05925) and D908_RS12705

41. 14-methyl-3-oxo-hexa-decanoyl-ACPNADP+ oxidoreductase, EC 1.1.1.100
   14-methyl-3-oxo-hexa-decanoyl-ACP + proton + Nicotinamide adenine dinucleotide phosphate - reduced ⇌ 14-methyl-3-hydroxy-hexa-decanoyl-ACP + Nicotinamide adenine dinucleotide phosphate  (cytosol)
   Genes: D908_RS12695

42. 14-methyl-3-hydroxy-hexa-decanoyl-ACP hydro-lyase, EC 4.2.1.59
   14-methyl-3-hydroxy-hexa-decanoyl-ACP → 14-methyl-trans-hexa-dec-2-enoyl-ACP + Water  (cytosol)

43. 14mtpalm2eACP[c][e]:nad[c]P+ oxidoreductase (A-specific), EC 1.3.1.10
   14-methyl-trans-hexa-dec-2-enoyl-ACP + proton + Nicotinamide adenine dinucleotide phosphate - reduced → 14-methyl-hexa-decanoyl-ACP + Nicotinamide adenine dinucleotide phosphate  (cytosol)

44. Fatty-acyl-ACP synthase (n-C14:0ACP), reversed
   acyl carrier protein + Carbon dioxide + Water + Myristoyl-ACP (n-C14:0ACP) + 2 Nicotinamide adenine dinucleotide phosphate → Dodecanoyl-ACP (n-C12:0ACP) + 3 proton + Malonyl-[acyl-carrier protein] + 2 Nicotinamide adenine dinucleotide phosphate - reduced  (cytosol)

45. 3-oxoacyl-[acyl-carrier-protein] synthase (n-C14:0), EC 2.3.1.41
   Dodecanoyl-ACP (n-C12:0ACP) + proton + Malonyl-[acyl-carrier protein] → 3-Oxotetradecanoyl-[acyl-carrier protein] + acyl carrier protein + Carbon dioxide  (cytosol)
   Genes: (D908_RS12705 and (D908_RS05925 or D908_RS12685)) or D908_RS02390

46. 3-oxoacyl-[acyl-carrier-protein] reductase (n-C14:0), EC 1.1.1.100
   3-Oxotetradecanoyl-[acyl-carrier protein] + proton + Nicotinamide adenine dinucleotide phosphate - reduced ⇌ (R)-3-Hydroxytetradecanoyl-[acyl-carrier protein] + Nicotinamide adenine dinucleotide phosphate  (cytosol)
   Genes: D908_RS12695

47. 3-oxoacyl-[acyl-carrier-protein] synthase (n-C10:0), EC 2.3.1.41
   proton + Malonyl-[acyl-carrier protein] + Octanoyl-ACP (n-C8:0ACP) → 3-Oxodecanoyl-[acyl-carrier protein] + acyl carrier protein + Carbon dioxide  (cytosol)
   Genes: (D908_RS12705 and (D908_RS05925 or D908_RS12685)) or D908_RS02390

48. 3-oxoacyl-[acyl-carrier-protein] reductase (n-C10:0), EC 1.1.1.100
   3-Oxodecanoyl-[acyl-carrier protein] + proton + Nicotinamide adenine dinucleotide phosphate - reduced ⇌ (R)-3-Hydroxydecanoyl-[acyl-carrier protein] + Nicotinamide adenine dinucleotide phosphate  (cytosol)
   Genes: D908_RS12695

49. 10-methyl-undecanoyl-ACPmalonyl-[acyl-carrier-protein] C-acyltransferase (decarboxylating), EC 2.3.1.41
   10-methyl-undecanoyl-ACP + proton + Malonyl-[acyl-carrier protein] → 12-methyl-3-oxo-tridecanoyl-ACP + acyl carrier protein + Carbon dioxide  (cytosol)
   Genes: (D908_RS05925 or D908_RS12685) and D908_RS12705

50. 12-methyl-3-oxo-tridecanoyl-ACPNADP+ oxidoreductase, EC 1.1.1.100
   12-methyl-3-oxo-tridecanoyl-ACP + proton + Nicotinamide adenine dinucleotide phosphate - reduced ⇌ 12-methyl-3-hydroxy-tridecanoyl-ACP + Nicotinamide adenine dinucleotide phosphate  (cytosol)
   Genes: D908_RS12695

51. 11-methyl-dodecanoyl-ACPmalonyl-[acyl-carrier-protein] C-acyltransferase (decarboxylating), EC 2.3.1.41
   11-methyl-dodecanoyl-ACP + proton + Malonyl-[acyl-carrier protein] → 13-methyl-3-oxo-tetra-decanoyl-ACP + acyl carrier protein + Carbon dioxide  (cytosol)
   Genes: D908_RS12705 and (D908_RS12685 or D908_RS05925)

52. 13-methyl-3-oxo-tetra-decanoyl-ACPNADP+ oxidoreductase, EC 1.1.1.100
   13-methyl-3-oxo-tetra-decanoyl-ACP + proton + Nicotinamide adenine dinucleotide phosphate - reduced ⇌ 13-methyl-3-hydroxy-tetra-decanoyl-ACP + Nicotinamide adenine dinucleotide phosphate  (cytosol)
   Genes: D908_RS12695

53. 13-methyl-3-hydroxy-tetra-decanoyl-ACP hydro-lyase, EC 4.2.1.59
   13-methyl-3-hydroxy-tetra-decanoyl-ACP → 13-methyl-trans-tetra-dec-2-enoyl-ACP + Water  (cytosol)

54. 13-methyl-trans-tetra-dec-2-enoyl-ACPNAD+ oxidoreductase (A-specific), EC 1.3.1.9
   13-methyl-trans-tetra-dec-2-enoyl-ACP + proton + Nicotinamide adenine dinucleotide - reduced → 13-methyl-tetra-decanoyl-ACP + Nicotinamide adenine dinucleotide  (cytosol)

55. 13-methyl-tetra-decanoyl-ACPmalonyl-[acyl-carrier-protein] C-acyltransferase (decarboxylating), EC 2.3.1.41
   13-methyl-tetra-decanoyl-ACP + proton + Malonyl-[acyl-carrier protein] → 15-methyl-3-oxo-hexa-decanoyl-ACP + acyl carrier protein + Carbon dioxide  (cytosol)
   Genes: (D908_RS05925 or D908_RS12685) and D908_RS12705

56. 15-methyl-3-oxo-hexa-decanoyl-ACPNADP+ oxidoreductase, EC 1.1.1.100
   15-methyl-3-oxo-hexa-decanoyl-ACP + proton + Nicotinamide adenine dinucleotide phosphate - reduced ⇌ 15-methyl-3-hydroxy-hexa-decanoyl-ACP + Nicotinamide adenine dinucleotide phosphate  (cytosol)
   Genes: D908_RS12695

57. 15-methyl-3-hydroxy-hexa-decanoyl-ACP hydro-lyase, EC 4.2.1.59
   15-methyl-3-hydroxy-hexa-decanoyl-ACP → 15-methyl-trans-hexa-dec-2-enoyl-ACP + Water  (cytosol)

58. 15-methyl-trans-hexa-dec-2-enoyl-ACPNAD+ oxidoreductase (A-specific), EC 1.3.1.9
   15-methyl-trans-hexa-dec-2-enoyl-ACP + proton + Nicotinamide adenine dinucleotide - reduced → 15-methyl-hexa-decanoyl-ACP + Nicotinamide adenine dinucleotide  (cytosol)

59. 3-oxoacyl-[acyl-carrier-protein] synthase (n-C12:0), EC 2.3.1.41
   Decanoyl-ACP (n-C10:0ACP) + proton + Malonyl-[acyl-carrier protein] → 3-Oxododecanoyl-[acyl-carrier protein] + acyl carrier protein + Carbon dioxide  (cytosol)
   Genes: (D908_RS12705 and (D908_RS12685 or D908_RS05925)) or D908_RS02390

60. 3-oxoacyl-[acyl-carrier-protein] reductase (n-C12:0), EC 1.1.1.100
   3-Oxododecanoyl-[acyl-carrier protein] + proton + Nicotinamide adenine dinucleotide phosphate - reduced ⇌ (R)-3-Hydroxydodecanoyl-[acyl-carrier protein] + Nicotinamide adenine dinucleotide phosphate  (cytosol)
   Genes: D908_RS12695

61. 12-methyl-tridecanoyl-ACPmalonyl-[acyl-carrier-protein] C-acyltransferase (decarboxylating), EC 2.3.1.41
   12-methyl-tridecanoyl-ACP + proton + Malonyl-[acyl-carrier protein] → 14-methyl-3-oxo-pentadecanoyl-ACP + acyl carrier protein + Carbon dioxide  (cytosol)
   Genes: D908_RS12705 and (D908_RS05925 or D908_RS12685)

62. 14-methyl-3-oxo-pentadecanoyl-ACPNADP+ oxidoreductase, EC 1.1.1.100
   14-methyl-3-oxo-pentadecanoyl-ACP + proton + Nicotinamide adenine dinucleotide phosphate - reduced ⇌ 14-methyl-3-hydroxy-pentadecanoyl-ACP + Nicotinamide adenine dinucleotide phosphate  (cytosol)
   Genes: D908_RS12695

63. 3-oxoacyl-[acyl-carrier-protein] synthase (n-C16:0), EC 2.3.1.41
   proton + Malonyl-[acyl-carrier protein] + Myristoyl-ACP (n-C14:0ACP) → 3-Oxohexadecanoyl-[acyl-carrier protein] + acyl carrier protein + Carbon dioxide  (cytosol)
   Genes: (D908_RS12705 and (D908_RS12685 or D908_RS05925)) or D908_RS02390

64. 3-oxoacyl-[acyl-carrier-protein] reductase (n-C16:0), EC 1.1.1.100
   3-Oxohexadecanoyl-[acyl-carrier protein] + proton + Nicotinamide adenine dinucleotide phosphate - reduced ⇌ R-3-hydroxypalmitoyl-[acyl-carrier protein] + Nicotinamide adenine dinucleotide phosphate  (cytosol)
   Genes: D908_RS12695

65. 3-oxoacyl-[acyl-carrier-protein] synthase (n-C18:0), EC 2.3.1.41
   proton + Malonyl-[acyl-carrier protein] + Palmitoyl-ACP (n-C16:0ACP) → 3-Oxooctadecanoyl-[acyl-carrier protein] + acyl carrier protein + Carbon dioxide  (cytosol)
   Genes: (D908_RS05925 or D908_RS12685) and D908_RS12705

66. 3-oxoacyl-[acyl-carrier-protein] reductase (n-C18:0), EC 1.1.1.100
   3-Oxooctadecanoyl-[acyl-carrier protein] + proton + Nicotinamide adenine dinucleotide phosphate - reduced ⇌ (R)-3-Hydroxyoctadecanoyl-[acyl-carrier protein] + Nicotinamide adenine dinucleotide phosphate  (cytosol)
   Genes: D908_RS12695

67. 2-methylpropionyl-ACPmalonyl-[acyl-carrier-protein] C-acyltransferase (decarboxylating), EC 2.3.1.41
   2-methylpropionyl-ACP,isobutyryl-ACP + proton + Malonyl-[acyl-carrier protein] → 4-methyl-3-oxo-pentanoyl-ACP + acyl carrier protein + Carbon dioxide  (cytosol)
   Genes: (D908_RS12685 or D908_RS05925) and D908_RS12705

68. 4-methyl-3-oxo-pentanoyl-ACPNADP+ oxidoreductase, EC 1.1.1.100
   4-methyl-3-oxo-pentanoyl-ACP + proton + Nicotinamide adenine dinucleotide phosphate - reduced ⇌ 4-methyl-3-hydroxy-pentanoyl-ACP + Nicotinamide adenine dinucleotide phosphate  (cytosol)
   Genes: D908_RS12695

69. 3-methylbutanoyl-ACPmalonyl-[acyl-carrier-protein] C-acyltransferase (decarboxylating), EC 2.3.1.41
   3-methylbutanoyl-ACP,isovaleryl-ACP + proton + Malonyl-[acyl-carrier protein] → 5-methyl-3-oxo-hexanoyl-ACP + acyl carrier protein + Carbon dioxide  (cytosol)
   Genes: D908_RS12705 and (D908_RS05925 or D908_RS12685)

70. 5-methyl-3-oxo-hexanoyl-ACPNADP+ oxidoreductase, EC 1.1.1.100
   5-methyl-3-oxo-hexanoyl-ACP + proton + Nicotinamide adenine dinucleotide phosphate - reduced ⇌ 5-methyl-3-hydroxy-hexanoyl-ACP + Nicotinamide adenine dinucleotide phosphate  (cytosol)
   Genes: D908_RS12695

71. 5-methyl-3-hydroxy-hexanoyl-ACP hydro-lyase, EC 4.2.1.59
   5-methyl-3-hydroxy-hexanoyl-ACP → 5-methyl-trans-hex-2-enoyl-ACP + Water  (cytosol)

72. 5-methyl-trans-hex-2-enoyl-ACPNAD+ oxidoreductase (A-specific), EC 1.3.1.9
   5-methyl-trans-hex-2-enoyl-ACP + proton + Nicotinamide adenine dinucleotide - reduced → 5-methyl-hexanoyl-ACP + Nicotinamide adenine dinucleotide  (cytosol)

73. 5-methyl-hexanoyl-ACPmalonyl-[acyl-carrier-protein] C-acyltransferase (decarboxylating), EC 2.3.1.41
   5-methyl-hexanoyl-ACP + proton + Malonyl-[acyl-carrier protein] → 7-methyl-3-oxo-octanoyl-ACP + acyl carrier protein + Carbon dioxide  (cytosol)
   Genes: (D908_RS12685 or D908_RS05925) and D908_RS12705

74. 7-methyl-3-oxo-octanoyl-ACPNADP+ oxidoreductase, EC 1.1.1.100
   7-methyl-3-oxo-octanoyl-ACP + proton + Nicotinamide adenine dinucleotide phosphate - reduced ⇌ 7-methyl-3-hydroxy-octanoyl-ACP + Nicotinamide adenine dinucleotide phosphate  (cytosol)
   Genes: D908_RS12695

75. 7-methyl-3-hydroxy-octanoyl-ACP hydro-lyase, EC 4.2.1.59
   7-methyl-3-hydroxy-octanoyl-ACP → 7-methyl-trans-oct-2-enoyl-ACP + Water  (cytosol)

76. 7-methyl-trans-oct-2-enoyl-ACPNAD+ oxidoreductase (A-specific), EC 1.3.1.9
   7-methyl-trans-oct-2-enoyl-ACP + proton + Nicotinamide adenine dinucleotide - reduced → 7-methyl-octanoyl-ACP + Nicotinamide adenine dinucleotide  (cytosol)

77. 7-methyl-octanoyl-ACPmalonyl-[acyl-carrier-protein] C-acyltransferase (decarboxylating), EC 2.3.1.41
   7-methyl-octanoyl-ACP + proton + Malonyl-[acyl-carrier protein] → 9-methyl-3-oxo-decanoyl-ACP + acyl carrier protein + Carbon dioxide  (cytosol)
   Genes: D908_RS12705 and (D908_RS12685 or D908_RS05925)

78. 9-methyl-3-oxo-decanoyl-ACPNADP+ oxidoreductase, EC 1.1.1.100
   9-methyl-3-oxo-decanoyl-ACP + proton + Nicotinamide adenine dinucleotide phosphate - reduced ⇌ 9-methyl-3-hydroxy-decanoyl-ACP + Nicotinamide adenine dinucleotide phosphate  (cytosol)
   Genes: D908_RS12695

79. 9-methyl-3-hydroxy-decanoyl-ACP hydro-lyase, EC 4.2.1.59
   9-methyl-3-hydroxy-decanoyl-ACP → 9-methyl-trans-dec-2-enoyl-ACP + Water  (cytosol)

80. 9-methyl-trans-dec-2-enoyl-ACPNAD+ oxidoreductase (A-specific), EC 1.3.1.9
   9-methyl-trans-dec-2-enoyl-ACP + proton + Nicotinamide adenine dinucleotide - reduced → 9-methyl-decanoyl-ACP + Nicotinamide adenine dinucleotide  (cytosol)

81. 9-methyl-decanoyl-ACPmalonyl-[acyl-carrier-protein] C-acyltransferase (decarboxylating), EC 2.3.1.41
   9-methyl-decanoyl-ACP + proton + Malonyl-[acyl-carrier protein] → 11-methyl-3-oxo-dodecanoyl-ACP + acyl carrier protein + Carbon dioxide  (cytosol)
   Genes: D908_RS12705 and (D908_RS05925 or D908_RS12685)

82. 11-methyl-3-oxo-dodecanoyl-ACPNADP+ oxidoreductase, EC 1.1.1.100
   11-methyl-3-oxo-dodecanoyl-ACP + proton + Nicotinamide adenine dinucleotide phosphate - reduced ⇌ 11-methyl-3-hydroxy-dodecanoyl-ACP + Nicotinamide adenine dinucleotide phosphate  (cytosol)
   Genes: D908_RS12695

83. 11-methyl-3-hydroxy-dodecanoyl-ACP hydro-lyase, EC 4.2.1.59
   11-methyl-3-hydroxy-dodecanoyl-ACP → 11-methyl-trans-dodec-2-enoyl-ACP + Water  (cytosol)

84. 11-methyl-trans-dodec-2-enoyl-ACPNAD+ oxidoreductase (A-specific), EC 1.3.1.9
   11-methyl-trans-dodec-2-enoyl-ACP + proton + Nicotinamide adenine dinucleotide - reduced → 11-methyl-dodecanoyl-ACP + Nicotinamide adenine dinucleotide  (cytosol)

85. 4-methyl-3-oxo-hexanoyl-ACPmalonyl-[acyl-carrier-protein] C-acyltransferase (decarboxylating), EC 2.3.1.41
   2-methylbutanoyl-ACP,2-methylbutyryl-ACP + proton + Malonyl-[acyl-carrier protein] → 4-methyl-3-oxo-hexanoyl-ACP + acyl carrier protein + Carbon dioxide  (cytosol)
   Genes: (D908_RS05925 or D908_RS12685) and D908_RS12705

86. 4-methyl-3-oxo-hexanoyl-ACPNADP+ oxidoreductase, EC 1.1.1.100
   4-methyl-3-oxo-hexanoyl-ACP + proton + Nicotinamide adenine dinucleotide phosphate - reduced ⇌ 4-methyl-3-hydroxy-hexanoyl-ACP + Nicotinamide adenine dinucleotide phosphate  (cytosol)
   Genes: D908_RS12695

87. 4-methyl-3-hydroxy-hexanoyl-ACP hydro-lyase, EC 4.2.1.59
   4-methyl-3-hydroxy-hexanoyl-ACP → 4-methyl-trans-hex-2-enoyl-ACP + Water  (cytosol)

88. 4-methyl-trans-hex-2-enoyl-ACPNAD+ oxidoreductase (A-specific), EC 1.3.1.9
   4-methyl-trans-hex-2-enoyl-ACP + proton + Nicotinamide adenine dinucleotide - reduced → 4-methyl-hexanoyl-ACP + Nicotinamide adenine dinucleotide  (cytosol)

89. 4-methyl-hexanoyl-ACPmalonyl-[acyl-carrier-protein] C-acyltransferase (decarboxylating), EC 2.3.1.41
   4-methyl-hexanoyl-ACP + proton + Malonyl-[acyl-carrier protein] → 6-methyl-3-oxo-octanoyl-ACP + acyl carrier protein + Carbon dioxide  (cytosol)
   Genes: D908_RS12705 and (D908_RS05925 or D908_RS12685)

90. 6-methyl-3-oxo-octanoyl-ACPNADP+ oxidoreductase, EC 1.1.1.100
   6-methyl-3-oxo-octanoyl-ACP + proton + Nicotinamide adenine dinucleotide phosphate - reduced ⇌ 6-methyl-3-hydroxy-octanoyl-ACP + Nicotinamide adenine dinucleotide phosphate  (cytosol)
   Genes: D908_RS12695

91. 6-methyl-3-hydroxy-octanoyl-ACP hydro-lyase, EC 4.2.1.59
   6-methyl-3-hydroxy-octanoyl-ACP → 6-methyl-trans-oct-2-enoyl-ACP + Water  (cytosol)

92. 6-methyl-trans-oct-2-enoyl-ACPNAD+ oxidoreductase (A-specific), EC 1.3.1.9
   6-methyl-trans-oct-2-enoyl-ACP + proton + Nicotinamide adenine dinucleotide - reduced → 6-methyl-octanoyl-ACP + Nicotinamide adenine dinucleotide  (cytosol)

93. 6-methyl-octanoyl-ACPmalonyl-[acyl-carrier-protein] C-acyltransferase (decarboxylating), EC 2.3.1.41
   6-methyl-octanoyl-ACP + proton + Malonyl-[acyl-carrier protein] → 8-methyl-3-oxo-decanoyl-ACP + acyl carrier protein + Carbon dioxide  (cytosol)
   Genes: D908_RS12705 and (D908_RS12685 or D908_RS05925)

94. 8-methyl-3-oxo-decanoyl-ACPNADP+ oxidoreductase, EC 1.1.1.100
   8-methyl-3-oxo-decanoyl-ACP + proton + Nicotinamide adenine dinucleotide phosphate - reduced ⇌ 8-methyl-3-hydroxy-decanoyl-ACP + Nicotinamide adenine dinucleotide phosphate  (cytosol)
   Genes: D908_RS12695

95. 8-methyl-3-hydroxy-decanoyl-ACP hydro-lyase, EC 4.2.1.59
   8-methyl-3-hydroxy-decanoyl-ACP → 8-methyl-trans-dec-2-enoyl-ACP + Water  (cytosol)

96. 8-methyl-trans-dec-2-enoyl-ACPNAD+ oxidoreductase (A-specific), EC 1.3.1.9
   8-methyl-trans-dec-2-enoyl-ACP + proton + Nicotinamide adenine dinucleotide - reduced → 8-methyl-decanoyl-ACP + Nicotinamide adenine dinucleotide  (cytosol)

97. 8-methyl-decanoyl-ACPmalonyl-[acyl-carrier-protein] C-acyltransferase (decarboxylating), EC 2.3.1.41
   8-methyl-decanoyl-ACP + proton + Malonyl-[acyl-carrier protein] → 10-methyl-3-oxo-dodecanoyl-ACP + acyl carrier protein + Carbon dioxide  (cytosol)
   Genes: D908_RS12705 and (D908_RS05925 or D908_RS12685)

98. 10-methyl-3-oxo-dodecanoyl-ACPNADP+ oxidoreductase, EC 1.1.1.100
   10-methyl-3-oxo-dodecanoyl-ACP + proton + Nicotinamide adenine dinucleotide phosphate - reduced ⇌ 10-methyl-3-hydroxy-dodecanoyl-ACP + Nicotinamide adenine dinucleotide phosphate  (cytosol)
   Genes: D908_RS12695

99. 4-methyl-pentanoyl-ACPmalonyl-[acyl-carrier-protein] C-acyltransferase (decarboxylating), EC 2.3.1.41
   4-methyl-pentanoyl-ACP + proton + Malonyl-[acyl-carrier protein] → 6-methyl-3-oxo-heptanoyl-ACP + acyl carrier protein + Carbon dioxide  (cytosol)
   Genes: D908_RS12705 and (D908_RS05925 or D908_RS12685)

100. 6-methyl-3-oxo-heptanoyl-ACPNADP+ oxidoreductase, EC 1.1.1.100
   6-methyl-3-oxo-heptanoyl-ACP + proton + Nicotinamide adenine dinucleotide phosphate - reduced ⇌ 6-methyl-3-hydroxy-heptanoyl-ACP + Nicotinamide adenine dinucleotide phosphate  (cytosol)
   Genes: D908_RS12695

101. 3-oxoacyl-[acyl-carrier-protein] synthase (n-C6:0), EC 2.3.1.41
   Butyryl-ACP (n-C4:0ACP) + proton + Malonyl-[acyl-carrier protein] → 3-Oxohexanoyl-[acyl-carrier protein] + acyl carrier protein + Carbon dioxide  (cytosol)
   Genes: (D908_RS12705 and (D908_RS05925 or D908_RS12685)) or D908_RS02390

102. 3-oxoacyl-[acyl-carrier-protein] reductase (n-C6:0), EC 1.1.1.100
   3-Oxohexanoyl-[acyl-carrier protein] + proton + Nicotinamide adenine dinucleotide phosphate - reduced ⇌ (R)-3-Hydroxyhexanoyl-[acyl-carrier protein] + Nicotinamide adenine dinucleotide phosphate  (cytosol)
   Genes: D908_RS12695

103. 6-methyl-heptanoyl-ACPmalonyl-[acyl-carrier-protein] C-acyltransferase (decarboxylating), EC 2.3.1.41
   6-methyl-heptanoyl-ACP + proton + Malonyl-[acyl-carrier protein] → 8-methyl-3-oxo-nonanoyl-ACP + acyl carrier protein + Carbon dioxide  (cytosol)
   Genes: D908_RS12705 and (D908_RS05925 or D908_RS12685)

104. 8-methyl-3-oxo-nonanoyl-ACPNADP+ oxidoreductase, EC 1.1.1.100
   8-methyl-3-oxo-nonanoyl-ACP + proton + Nicotinamide adenine dinucleotide phosphate - reduced ⇌ 8-methyl-3-hydroxy-nonanoyl-ACP + Nicotinamide adenine dinucleotide phosphate  (cytosol)
   Genes: D908_RS12695

105. 3-oxoacyl-[acyl-carrier-protein] synthase (n-C8:0), EC 2.3.1.41
   proton + Hexanoyl-ACP (n-C6:0ACP) + Malonyl-[acyl-carrier protein] → 3-Oxooctanoyl-[acyl-carrier protein] + acyl carrier protein + Carbon dioxide  (cytosol)
   Genes: (D908_RS12705 and (D908_RS12685 or D908_RS05925)) or D908_RS02390

106. 3-oxoacyl-[acyl-carrier-protein] reductase (n-C8:0), EC 1.1.1.100
   3-Oxooctanoyl-[acyl-carrier protein] + proton + Nicotinamide adenine dinucleotide phosphate - reduced ⇌ (R)-3-Hydroxyoctanoyl-[acyl-carrier protein] + Nicotinamide adenine dinucleotide phosphate  (cytosol)
   Genes: D908_RS12695

107. 8-methyl-nonanoyl-ACPmalonyl-[acyl-carrier-protein] C-acyltransferase (decarboxylating), EC 2.3.1.41
   8-methyl-nonanoyl-ACP + proton + Malonyl-[acyl-carrier protein] → 10-methyl-3-oxo-undecanoyl-ACP + acyl carrier protein + Carbon dioxide  (cytosol)
   Genes: (D908_RS12685 or D908_RS05925) and D908_RS12705

108. 10-methyl-3-oxo-undecanoyl-ACPNADP+ oxidoreductase, EC 1.1.1.100
   10-methyl-3-oxo-undecanoyl-ACP + proton + Nicotinamide adenine dinucleotide phosphate - reduced ⇌ 10-methyl-3-hydroxy-undecanoyl-ACP + Nicotinamide adenine dinucleotide phosphate  (cytosol)
   Genes: D908_RS12695

109. beta-ketoacyl-ACP synthase, EC 2.3.1.41
   Acetyl-ACP + proton + Malonyl-[acyl-carrier protein] → acyl carrier protein + Acetoacetyl-ACP + Carbon dioxide  (cytosol)
   Genes: (D908_RS12705 and (D908_RS12685 or D908_RS05925)) or D908_RS02390

110. 3-oxoacyl-[acyl-carrier-protein] reductase (n-C4:0), EC 1.1.1.100
   Acetoacetyl-ACP + proton + Nicotinamide adenine dinucleotide phosphate - reduced ⇌ (3R)-3-Hydroxyacyl-[acyl-carrier protein] + Nicotinamide adenine dinucleotide phosphate  (cytosol)
   Genes: D908_RS12695

Genes: D908_RS12695, D908_RS12705, D908_RS05925, D908_RS12685, D908_RS02390, D908_RS17320, D908_RS13945, D908_RS10735, D908_RS00765, D908_RS06490, DYA86_RS15545, DYA86_RS08665, fadD, D908_RS12885, D908_RS12325, D908_RS16855